SRR9222331.asm1 (Gibbons-Lab/2021_microbiome_course_data): Methionine Metabolism
Organism: an organism or community that the file does not name
18 reactions and 14 genes.
The model file names no subsystems; reactions are grouped by the subsystem or pathway that their identifiers have in BiGG, VMH, KEGG or MetaCyc, so a group may be only a fragment of its pathway.

- 1,2-Dihydroxy-5-(methylthio)pent-1-en-3-one + O2 => 4-Methylthio-2-oxobutanoate + Formate + H+ in the cytosol. Acireductone dioxygenase (EC 1.13.11.54), no gene assigned.
- 4-Methylthio-2-oxobutanoate + L-Glutamate <=> 2-Oxoglutarate + H+ + L-Methionine in the cytosol. Methionine transaminase (EC 2.6.1.5, 2.6.1.57), encoded by k79_109_8.
- ATP + H2O + L-Methionine => S-Adenosyl-L-methionine + Phosphate + Diphosphate in the cytosol. Methionine adenosyltransferase (EC 2.5.1.6), encoded by k79_106_53 or k79_53_3.
- S-Adenosyl-L-methionine + Cytosine <=> 5-Methylcytosine + S-Adenosyl-L-homocysteine + H+ in the cytosol. Cytosine 5 methyltransferase (EC 2.1.1.37), encoded by k79_70_133.
- S-Adenosyl-L-homocysteine + H2O => Adenine + S-Ribosyl-L-homocysteine in the cytosol. S-adenosylhomocysteine nucleosidase (EC 3.2.2.9), encoded by k79_7_64.
- S-Ribosyl-L-homocysteine => 4,5-dihydroxy-2,3-pentanedione + L-Homocysteine in the cytosol. S-ribosylhomocysteine cleavage enzyme (EC 4.4.1.21), encoded by k79_1_35.
- 4,5-dihydroxy-2,3-pentanedione => (2R,4S)-2-methyl-2,4-dihydroxydihydrofuran-3-one in the cytosol. 4,5-dihydroxy-2,3-pentanedione cyclization (spontaneous), spontaneous (no gene).
- H2O + (2R,4S)-2-methyl-2,4-dihydroxydihydrofuran-3-one => (2R,4S)-2-methyl-2,3,3,4-tetrahydroxytetrahydrofuran in the cytosol. (2R,4S)-2-methyl-2,3,3,4-tetrahydroxytetrahydrofuran synthesis (spontaneous), spontaneous (no gene).
- S-Adenosyl-L-homocysteine + H2O <=> Adenosine + L-Homocysteine in the cytosol. Adenosylhomocysteinase (EC 3.3.1.1), encoded by k79_7_64.
- L-Homocysteine + L-Serine => L-Cystathionine + H2O in the cytosol. Cystathionine beta synthase (EC 4.2.1.22), encoded by k79_78_43.
- L-Cystathionine + H2O => L-Homocysteine + Ammonium + Pyruvate in the cytosol. Cystathionine b-lyase (EC 4.4.1.8), encoded by k79_109_8.
- S-Adenosyl-L-methionine + L-Homocysteine => S-Adenosyl-L-homocysteine + H+ + L-Methionine in the cytosol. Homocysteine S-methyltransferase (EC 2.1.1.10), encoded by k79_131_57.
- L-Homocysteine + 5 Methyltetrahydropteroyltri L glutamate C25H36N8O12 <=> Tetrahydropteroyltri L glutamate C24H34N8O12 + L-Methionine in the cytosol. MS_1, encoded by k79_38_13.
- 5-Methyltetrahydrofolate + L-Homocysteine => H+ + L-Methionine + 5,6,7,8-Tetrahydrofolate in the cytosol. Methionine synthase (EC 2.1.1.13), no gene assigned.
- L-Methionine Sulfoxide + Reduced thioredoxin => H2O + L-Methionine + Oxidized thioredoxin in the cytosol. L-methionine-S-oxide reductase (EC 1.8.4.13, 1.8.4.14), encoded by k79_106_58 or k79_27_23 or k79_89_9 or k79_96_138 or (k79_110_36 and k79_27_23) or (k79_110_36 and k79_89_9) or (k79_27_23 and k79_96_138) or (k79_89_9 and k79_96_138).
- L-methionine-R-sulfoxide + Reduced thioredoxin => H2O + L-Methionine + Oxidized thioredoxin in the cytosol. L-methionine-R-sulfoxide reductase (EC 1.8.4.14), encoded by k79_106_58 or k79_27_23 or k79_89_9 or (k79_106_58 and k79_27_23) or (k79_106_58 and k79_89_9) or (k79_110_36 and k79_27_23) or (k79_110_36 and k79_89_9) or (k79_27_23 and k79_96_138) or (k79_89_9 and k79_96_138).
- Acetyl-CoA + L-Homoserine => O Acetyl L homoserine + Coenzyme A in the cytosol. Homoserine O trans acetylase (EC 2.3.1.31), no gene assigned.
- O Acetyl L homoserine + Methanethiol => Acetate + H+ + L-Methionine in the cytosol. O acetylhomoserine  thiol  lyase (EC 2.5.1.49), encoded by k79_78_43.